Pathway: Fatty acid metabolism - Streptomyces venezuelae
KEGG pathway sve01212
Organism: Streptomyces venezuelae (Prokaryotes > Bacteria > Actinomycetota > Streptomyces)
The steps and any description are KEGG's general ones. This genome's genes are matched to them by orthology.
Class: Pathway map

[Fatty acid biosynthesis, elongation (module M00083, complete in this genome)]
1) Acetyl-[acyl-carrier protein] + Malonyl-[acyl-carrier protein] => Acetoacetyl-[acp]. Acetyl-[acyl-carrier protein] + Malonyl-[acyl-carrier protein] <=> Acetoacetyl-[acp] + CO2 + Acyl-carrier protein (R04355, EC 2.3.1.179). Catalysed by 3-oxoacyl-[acyl-carrier-protein] synthase II: SVEN_2210, SVEN_6196, SVEN_6237.
2) Acetoacetyl-[acp] => (3R)-3-Hydroxybutanoyl-[acyl-carrier protein]. (3R)-3-Hydroxybutanoyl-[acyl-carrier protein] + NADP+ <=> Acetoacetyl-[acp] + NADPH + H+ (R04533, EC 1.1.1.100). Catalysed by 3-oxoacyl-[acyl-carrier protein] reductase: SVEN_0118, SVEN_0500, SVEN_0906, SVEN_0926, SVEN_1450, SVEN_1477, SVEN_1531, SVEN_4096, SVEN_5405, SVEN_5971, SVEN_6112, SVEN_6243.
3) (3R)-3-Hydroxybutanoyl-[acyl-carrier protein] => But-2-enoyl-[acyl-carrier protein]. (3R)-3-Hydroxybutanoyl-[acyl-carrier protein] <=> But-2-enoyl-[acyl-carrier protein] + H2O (R04428, EC 4.2.1.59). Catalysed by 3-hydroxyacyl-[acyl-carrier-protein] dehydratase: SVEN_6242.
4) But-2-enoyl-[acyl-carrier protein] => Butyryl-[acp]. Butyryl-[acp] + NAD+ <=> But-2-enoyl-[acyl-carrier protein] + NADH + H+ (R04429, EC 1.3.1.9). Catalysed by enoyl-[acyl-carrier protein] reductase / trans-2-enoyl-CoA reductase (NAD+): SVEN_5749, SVEN_6171.
5) Butyryl-[acp] + Malonyl-[acyl-carrier protein] => 3-Oxohexanoyl-[acp]. Butyryl-[acp] + Malonyl-[acyl-carrier protein] <=> 3-Oxohexanoyl-[acp] + CO2 + Acyl-carrier protein (R04952, EC 2.3.1.179). Catalysed by 3-oxoacyl-[acyl-carrier-protein] synthase II: SVEN_2210, SVEN_6196, SVEN_6237.
6) 3-Oxohexanoyl-[acp] => (3R)-3-Hydroxyhexanoyl-[acyl-carrier protein]. (3R)-3-Hydroxyhexanoyl-[acyl-carrier protein] + NADP+ <=> 3-Oxohexanoyl-[acp] + NADPH + H+ (R04953, EC 1.1.1.100). Catalysed by 3-oxoacyl-[acyl-carrier protein] reductase: SVEN_0118, SVEN_0500, SVEN_0906, SVEN_0926, SVEN_1450, SVEN_1477, SVEN_1531, SVEN_4096, SVEN_5405, SVEN_5971, SVEN_6112, SVEN_6243.
7) (3R)-3-Hydroxyhexanoyl-[acyl-carrier protein] => trans-Hex-2-enoyl-[acp]. (3R)-3-Hydroxyhexanoyl-[acyl-carrier protein] <=> trans-Hex-2-enoyl-[acp] + H2O (R04954, EC 4.2.1.59). Catalysed by 3-hydroxyacyl-[acyl-carrier-protein] dehydratase: SVEN_6242.
8) trans-Hex-2-enoyl-[acp] => Hexanoyl-[acp]. Hexanoyl-[acp] + NAD+ <=> trans-Hex-2-enoyl-[acp] + NADH + H+ (R04955, EC 1.3.1.9). Catalysed by enoyl-[acyl-carrier protein] reductase / trans-2-enoyl-CoA reductase (NAD+): SVEN_5749, SVEN_6171.
9) Hexanoyl-[acp] + Malonyl-[acyl-carrier protein] => 3-Oxooctanoyl-[acp]. Hexanoyl-[acp] + Malonyl-[acyl-carrier protein] <=> 3-Oxooctanoyl-[acp] + CO2 + Acyl-carrier protein (R04957, EC 2.3.1.179). Catalysed by 3-oxoacyl-[acyl-carrier-protein] synthase II: SVEN_2210, SVEN_6196, SVEN_6237.
10) 3-Oxooctanoyl-[acp] => (3R)-3-Hydroxyoctanoyl-[acyl-carrier protein]. (3R)-3-Hydroxyoctanoyl-[acyl-carrier protein] + NADP+ <=> 3-Oxooctanoyl-[acp] + NADPH + H+ (R04536, EC 1.1.1.100). Catalysed by 3-oxoacyl-[acyl-carrier protein] reductase: SVEN_0118, SVEN_0500, SVEN_0906, SVEN_0926, SVEN_1450, SVEN_1477, SVEN_1531, SVEN_4096, SVEN_5405, SVEN_5971, SVEN_6112, SVEN_6243.
11) (3R)-3-Hydroxyoctanoyl-[acyl-carrier protein] => trans-Oct-2-enoyl-[acp]. (3R)-3-Hydroxyoctanoyl-[acyl-carrier protein] <=> trans-Oct-2-enoyl-[acp] + H2O (R04537, EC 4.2.1.59). Catalysed by 3-hydroxyacyl-[acyl-carrier-protein] dehydratase: SVEN_6242.
12) trans-Oct-2-enoyl-[acp] => Octanoyl-[acp]. Octanoyl-[acp] + NAD+ <=> trans-Oct-2-enoyl-[acp] + NADH + H+ (R04958, EC 1.3.1.9). Catalysed by enoyl-[acyl-carrier protein] reductase / trans-2-enoyl-CoA reductase (NAD+): SVEN_5749, SVEN_6171.
13) Octanoyl-[acp] + Malonyl-[acyl-carrier protein] => 3-Oxodecanoyl-[acp]. Octanoyl-[acp] + Malonyl-[acyl-carrier protein] <=> 3-Oxodecanoyl-[acp] + CO2 + Acyl-carrier protein (R04960, EC 2.3.1.179). Catalysed by 3-oxoacyl-[acyl-carrier-protein] synthase II: SVEN_2210, SVEN_6196, SVEN_6237.
14) 3-Oxodecanoyl-[acp] => (3R)-3-Hydroxydecanoyl-[acyl-carrier protein]. (3R)-3-Hydroxydecanoyl-[acyl-carrier protein] + NADP+ <=> 3-Oxodecanoyl-[acp] + NADPH (R04534, EC 1.1.1.100). Catalysed by 3-oxoacyl-[acyl-carrier protein] reductase: SVEN_0118, SVEN_0500, SVEN_0906, SVEN_0926, SVEN_1450, SVEN_1477, SVEN_1531, SVEN_4096, SVEN_5405, SVEN_5971, SVEN_6112, SVEN_6243.
15) (3R)-3-Hydroxydecanoyl-[acyl-carrier protein] => trans-Dec-2-enoyl-[acp]. (3R)-3-Hydroxydecanoyl-[acyl-carrier protein] <=> trans-Dec-2-enoyl-[acp] + H2O (R04535, EC 4.2.1.59). Catalysed by 3-hydroxyacyl-[acyl-carrier-protein] dehydratase: SVEN_6242.
16) trans-Dec-2-enoyl-[acp] => Decanoyl-[acp]. Decanoyl-[acp] + NAD+ <=> trans-Dec-2-enoyl-[acp] + NADH + H+ (R04961, EC 1.3.1.9). Catalysed by enoyl-[acyl-carrier protein] reductase / trans-2-enoyl-CoA reductase (NAD+): SVEN_5749, SVEN_6171.
17) Decanoyl-[acp] + Malonyl-[acyl-carrier protein] => 3-Oxododecanoyl-[acp]. Decanoyl-[acp] + Malonyl-[acyl-carrier protein] <=> 3-Oxododecanoyl-[acp] + CO2 + Acyl-carrier protein (R04963, EC 2.3.1.179). Catalysed by 3-oxoacyl-[acyl-carrier-protein] synthase II: SVEN_2210, SVEN_6196, SVEN_6237.
18) 3-Oxododecanoyl-[acp] => (3R)-3-Hydroxydodecanoyl-[acyl-carrier protein]. (3R)-3-Hydroxydodecanoyl-[acyl-carrier protein] + NADP+ <=> 3-Oxododecanoyl-[acp] + NADPH + H+ (R04964, EC 1.1.1.100). Catalysed by 3-oxoacyl-[acyl-carrier protein] reductase: SVEN_0118, SVEN_0500, SVEN_0906, SVEN_0926, SVEN_1450, SVEN_1477, SVEN_1531, SVEN_4096, SVEN_5405, SVEN_5971, SVEN_6112, SVEN_6243.
19) (3R)-3-Hydroxydodecanoyl-[acyl-carrier protein] => trans-Dodec-2-enoyl-[acp]. (3R)-3-Hydroxydodecanoyl-[acyl-carrier protein] <=> trans-Dodec-2-enoyl-[acp] + H2O (R04965, EC 4.2.1.59). Catalysed by 3-hydroxyacyl-[acyl-carrier-protein] dehydratase: SVEN_6242.
20) trans-Dodec-2-enoyl-[acp] => Dodecanoyl-[acyl-carrier protein]. Dodecanoyl-[acyl-carrier protein] + NAD+ <=> trans-Dodec-2-enoyl-[acp] + NADH + H+ (R04724, EC 1.3.1.9). Catalysed by enoyl-[acyl-carrier protein] reductase / trans-2-enoyl-CoA reductase (NAD+): SVEN_5749, SVEN_6171.
21) Dodecanoyl-[acyl-carrier protein] + Malonyl-[acyl-carrier protein] => 3-Oxotetradecanoyl-[acp]. Dodecanoyl-[acyl-carrier protein] + Malonyl-[acyl-carrier protein] <=> 3-Oxotetradecanoyl-[acp] + CO2 + Acyl-carrier protein (R04726, EC 2.3.1.179). Catalysed by 3-oxoacyl-[acyl-carrier-protein] synthase II: SVEN_2210, SVEN_6196, SVEN_6237.
22) 3-Oxotetradecanoyl-[acp] => (3R)-3-Hydroxytetradecanoyl-[acyl-carrier protein]. (3R)-3-Hydroxytetradecanoyl-[acyl-carrier protein] + NADP+ <=> 3-Oxotetradecanoyl-[acp] + NADPH + H+ (R04566, EC 1.1.1.100). Catalysed by 3-oxoacyl-[acyl-carrier protein] reductase: SVEN_0118, SVEN_0500, SVEN_0906, SVEN_0926, SVEN_1450, SVEN_1477, SVEN_1531, SVEN_4096, SVEN_5405, SVEN_5971, SVEN_6112, SVEN_6243.
23) (3R)-3-Hydroxytetradecanoyl-[acyl-carrier protein] => trans-Tetradec-2-enoyl-[acp]. (3R)-3-Hydroxytetradecanoyl-[acyl-carrier protein] <=> trans-Tetradec-2-enoyl-[acp] + H2O (R04568, EC 4.2.1.59). Catalysed by 3-hydroxyacyl-[acyl-carrier-protein] dehydratase: SVEN_6242.
24) trans-Tetradec-2-enoyl-[acp] => Tetradecanoyl-[acp]. Tetradecanoyl-[acp] + NAD+ <=> trans-Tetradec-2-enoyl-[acp] + NADH + H+ (R04966, EC 1.3.1.9). Catalysed by enoyl-[acyl-carrier protein] reductase / trans-2-enoyl-CoA reductase (NAD+): SVEN_5749, SVEN_6171.
25) Tetradecanoyl-[acp] + Malonyl-[acyl-carrier protein] => 3-Oxohexadecanoyl-[acp]. Tetradecanoyl-[acp] + Malonyl-[acyl-carrier protein] <=> 3-Oxohexadecanoyl-[acp] + CO2 + Acyl-carrier protein (R04968, EC 2.3.1.179). Catalysed by 3-oxoacyl-[acyl-carrier-protein] synthase II: SVEN_2210, SVEN_6196, SVEN_6237.
26) 3-Oxohexadecanoyl-[acp] => (3R)-3-Hydroxypalmitoyl-[acyl-carrier protein]. (3R)-3-Hydroxypalmitoyl-[acyl-carrier protein] + NADP+ <=> 3-Oxohexadecanoyl-[acp] + NADPH + H+ (R04543, EC 1.1.1.100). Catalysed by 3-oxoacyl-[acyl-carrier protein] reductase: SVEN_0118, SVEN_0500, SVEN_0906, SVEN_0926, SVEN_1450, SVEN_1477, SVEN_1531, SVEN_4096, SVEN_5405, SVEN_5971, SVEN_6112, SVEN_6243.
27) (3R)-3-Hydroxypalmitoyl-[acyl-carrier protein] => trans-Hexadec-2-enoyl-[acp]. (3R)-3-Hydroxypalmitoyl-[acyl-carrier protein] <=> trans-Hexadec-2-enoyl-[acp] + H2O (R04544, EC 4.2.1.59). Catalysed by 3-hydroxyacyl-[acyl-carrier-protein] dehydratase: SVEN_6242.
28) trans-Hexadec-2-enoyl-[acp] => Hexadecanoyl-[acp]. Hexadecanoyl-[acp] + NAD+ <=> trans-Hexadec-2-enoyl-[acp] + NADH + H+ (R04969, EC 1.3.1.9). Catalysed by enoyl-[acyl-carrier protein] reductase / trans-2-enoyl-CoA reductase (NAD+): SVEN_5749, SVEN_6171.

[beta-Oxidation (module M00087, complete in this genome)]
1) Palmitoyl-CoA => trans-Hexadec-2-enoyl-CoA. Palmitoyl-CoA + FAD <=> trans-Hexadec-2-enoyl-CoA + FADH2 (R01279, EC 1.3.8.7, 1.3.8.8). Catalysed by acyl-CoA dehydrogenase: SVEN_0172, SVEN_0520, SVEN_1293, SVEN_6771; long-chain-acyl-CoA dehydrogenase: SVEN_2560, SVEN_6411.
2) trans-Hexadec-2-enoyl-CoA <=> (S)-3-Hydroxyhexadecanoyl-CoA. (S)-3-Hydroxyhexadecanoyl-CoA <=> trans-Hexadec-2-enoyl-CoA + H2O (R04738, EC 4.2.1.17). Catalysed by enoyl-CoA hydratase: SVEN_5115, SVEN_5576; 3-hydroxyacyl-CoA dehydrogenase / enoyl-CoA hydratase / 3-hydroxybutyryl-CoA epimerase: SVEN_6413.
3) (S)-3-Hydroxyhexadecanoyl-CoA <=> 3-Oxopalmitoyl-CoA. (S)-3-Hydroxyhexadecanoyl-CoA + NAD+ <=> 3-Oxopalmitoyl-CoA + NADH + H+ (R04737, EC 1.1.1.35). Catalysed by 3-hydroxyacyl-CoA dehydrogenase / enoyl-CoA hydratase / 3-hydroxybutyryl-CoA epimerase: SVEN_6413.
4) 3-Oxopalmitoyl-CoA <=> Tetradecanoyl-CoA + Acetyl-CoA. Tetradecanoyl-CoA + Acetyl-CoA <=> CoA + 3-Oxopalmitoyl-CoA (R03991, EC 2.3.1.16). Catalysed by acetyl-CoA acyltransferase: SVEN_1664, SVEN_2046, SVEN_0891, SVEN_2008, SVEN_5825.
5) Tetradecanoyl-CoA => trans-Tetradec-2-enoyl-CoA. Tetradecanoyl-CoA + FAD <=> trans-Tetradec-2-enoyl-CoA + FADH2 (R03990, EC 1.3.8.7, 1.3.8.8). Catalysed by acyl-CoA dehydrogenase: SVEN_0172, SVEN_0520, SVEN_1293, SVEN_6771; long-chain-acyl-CoA dehydrogenase: SVEN_2560, SVEN_6411.
6) trans-Tetradec-2-enoyl-CoA <=> (S)-3-Hydroxytetradecanoyl-CoA. (S)-3-Hydroxytetradecanoyl-CoA <=> trans-Tetradec-2-enoyl-CoA + H2O (R04740, EC 4.2.1.17). Catalysed by enoyl-CoA hydratase: SVEN_5115, SVEN_5576; 3-hydroxyacyl-CoA dehydrogenase / enoyl-CoA hydratase / 3-hydroxybutyryl-CoA epimerase: SVEN_6413.
7) (S)-3-Hydroxytetradecanoyl-CoA <=> 3-Oxotetradecanoyl-CoA. (S)-3-Hydroxytetradecanoyl-CoA + NAD+ <=> 3-Oxotetradecanoyl-CoA + NADH (R04739, EC 1.1.1.35). Catalysed by 3-hydroxyacyl-CoA dehydrogenase / enoyl-CoA hydratase / 3-hydroxybutyryl-CoA epimerase: SVEN_6413.
8) 3-Oxotetradecanoyl-CoA <=> Lauroyl-CoA + Acetyl-CoA. Lauroyl-CoA + Acetyl-CoA <=> CoA + 3-Oxotetradecanoyl-CoA (R03858, EC 2.3.1.16). Catalysed by acetyl-CoA acyltransferase: SVEN_1664, SVEN_2046, SVEN_0891, SVEN_2008, SVEN_5825.
9) Lauroyl-CoA => 2-trans-Dodecenoyl-CoA. Lauroyl-CoA + FAD <=> 2-trans-Dodecenoyl-CoA + FADH2 (R03857, EC 1.3.8.7, 1.3.8.8). Catalysed by acyl-CoA dehydrogenase: SVEN_0172, SVEN_0520, SVEN_1293, SVEN_6771; long-chain-acyl-CoA dehydrogenase: SVEN_2560, SVEN_6411.
10) 2-trans-Dodecenoyl-CoA <=> (S)-3-Hydroxydodecanoyl-CoA. (S)-3-Hydroxydodecanoyl-CoA <=> 2-trans-Dodecenoyl-CoA + H2O (R04170, EC 4.2.1.17). Catalysed by enoyl-CoA hydratase: SVEN_5115, SVEN_5576; 3-hydroxyacyl-CoA dehydrogenase / enoyl-CoA hydratase / 3-hydroxybutyryl-CoA epimerase: SVEN_6413.
11) (S)-3-Hydroxydodecanoyl-CoA <=> 3-Oxododecanoyl-CoA. (S)-3-Hydroxydodecanoyl-CoA + NAD+ <=> 3-Oxododecanoyl-CoA + NADH + H+ (R04741, EC 1.1.1.35). Catalysed by 3-hydroxyacyl-CoA dehydrogenase / enoyl-CoA hydratase / 3-hydroxybutyryl-CoA epimerase: SVEN_6413.
12) 3-Oxododecanoyl-CoA <=> Decanoyl-CoA + Acetyl-CoA. Decanoyl-CoA + Acetyl-CoA <=> CoA + 3-Oxododecanoyl-CoA (R04742, EC 2.3.1.16). Catalysed by acetyl-CoA acyltransferase: SVEN_1664, SVEN_2046, SVEN_0891, SVEN_2008, SVEN_5825.
13) Decanoyl-CoA => trans-Dec-2-enoyl-CoA. Decanoyl-CoA + FAD <=> trans-Dec-2-enoyl-CoA + FADH2 (R04754, EC 1.3.8.7, 1.3.8.8). Catalysed by acyl-CoA dehydrogenase: SVEN_0172, SVEN_0520, SVEN_1293, SVEN_6771; long-chain-acyl-CoA dehydrogenase: SVEN_2560, SVEN_6411.
14) trans-Dec-2-enoyl-CoA <=> (S)-Hydroxydecanoyl-CoA. (S)-Hydroxydecanoyl-CoA <=> trans-Dec-2-enoyl-CoA + H2O (R04744, EC 4.2.1.17). Catalysed by enoyl-CoA hydratase: SVEN_5115, SVEN_5576; 3-hydroxyacyl-CoA dehydrogenase / enoyl-CoA hydratase / 3-hydroxybutyryl-CoA epimerase: SVEN_6413.
15) (S)-Hydroxydecanoyl-CoA <=> 3-Oxodecanoyl-CoA. Reaction R04743. No gene is listed for this step.
16) 3-Oxodecanoyl-CoA <=> Octanoyl-CoA + Acetyl-CoA. Octanoyl-CoA + Acetyl-CoA <=> CoA + 3-Oxodecanoyl-CoA (R03778, EC 2.3.1.16). Catalysed by acetyl-CoA acyltransferase: SVEN_1664, SVEN_2046, SVEN_0891, SVEN_2008, SVEN_5825.
17) Octanoyl-CoA => trans-Oct-2-enoyl-CoA. Octanoyl-CoA + FAD <=> trans-Oct-2-enoyl-CoA + FADH2 (R03777, EC 1.3.8.7, 1.3.8.8). Catalysed by acyl-CoA dehydrogenase: SVEN_0172, SVEN_0520, SVEN_1293, SVEN_6771; long-chain-acyl-CoA dehydrogenase: SVEN_2560, SVEN_6411.
18) trans-Oct-2-enoyl-CoA <=> (S)-3-Hydroxyoctanoyl-CoA. (S)-3-Hydroxyoctanoyl-CoA <=> trans-Oct-2-enoyl-CoA + H2O (R04746, EC 4.2.1.17). Catalysed by enoyl-CoA hydratase: SVEN_5115, SVEN_5576; 3-hydroxyacyl-CoA dehydrogenase / enoyl-CoA hydratase / 3-hydroxybutyryl-CoA epimerase: SVEN_6413.
19) (S)-3-Hydroxyoctanoyl-CoA <=> 3-Oxooctanoyl-CoA. (S)-3-Hydroxyoctanoyl-CoA + NAD+ <=> 3-Oxooctanoyl-CoA + NADH + H+ (R04745, EC 1.1.1.35). Catalysed by 3-hydroxyacyl-CoA dehydrogenase / enoyl-CoA hydratase / 3-hydroxybutyryl-CoA epimerase: SVEN_6413.
20) 3-Oxooctanoyl-CoA <=> Hexanoyl-CoA + Acetyl-CoA. Hexanoyl-CoA + Acetyl-CoA <=> CoA + 3-Oxooctanoyl-CoA (R04747, EC 2.3.1.16). Catalysed by acetyl-CoA acyltransferase: SVEN_1664, SVEN_2046, SVEN_0891, SVEN_2008, SVEN_5825.
21) Hexanoyl-CoA => trans-Hex-2-enoyl-CoA. Hexanoyl-CoA + FAD <=> trans-Hex-2-enoyl-CoA + FADH2 (R04751, EC 1.3.8.7, 1.3.8.8). Catalysed by acyl-CoA dehydrogenase: SVEN_0172, SVEN_0520, SVEN_1293, SVEN_6771; long-chain-acyl-CoA dehydrogenase: SVEN_2560, SVEN_6411.
22) trans-Hex-2-enoyl-CoA <=> (S)-Hydroxyhexanoyl-CoA. (S)-Hydroxyhexanoyl-CoA <=> trans-Hex-2-enoyl-CoA + H2O (R04749, EC 4.2.1.17). Catalysed by enoyl-CoA hydratase: SVEN_5115, SVEN_5576; 3-hydroxyacyl-CoA dehydrogenase / enoyl-CoA hydratase / 3-hydroxybutyryl-CoA epimerase: SVEN_6413.
23) (S)-Hydroxyhexanoyl-CoA <=> 3-Oxohexanoyl-CoA. (S)-Hydroxyhexanoyl-CoA + NAD+ <=> 3-Oxohexanoyl-CoA + NADH + H+ (R04748, EC 1.1.1.35). Catalysed by 3-hydroxyacyl-CoA dehydrogenase / enoyl-CoA hydratase / 3-hydroxybutyryl-CoA epimerase: SVEN_6413.
24) 3-Oxohexanoyl-CoA <=> Butanoyl-CoA + Acetyl-CoA. Acetyl-CoA + Butanoyl-CoA <=> CoA + 3-Oxohexanoyl-CoA (R01177, EC 2.3.1.16, 2.3.1.9). Catalysed by acetyl-CoA C-acetyltransferase: SVEN_0276, SVEN_1664, SVEN_2046, SVEN_2833, SVEN_5050, SVEN_6412; acetyl-CoA acyltransferase: SVEN_1664, SVEN_2046, SVEN_0891, SVEN_2008, SVEN_5825.
25) Butanoyl-CoA <=> Crotonoyl-CoA. Butanoyl-CoA + FAD <=> FADH2 + Crotonoyl-CoA (R01175, EC 1.3.8.7). Catalysed by acyl-CoA dehydrogenase: SVEN_0172, SVEN_0520, SVEN_1293, SVEN_6771.
26) Crotonoyl-CoA <=> (S)-3-Hydroxybutanoyl-CoA. (S)-3-Hydroxybutanoyl-CoA <=> Crotonoyl-CoA + H2O (R03026, EC 4.2.1.17). Catalysed by enoyl-CoA hydratase: SVEN_5115, SVEN_5576; 3-hydroxyacyl-CoA dehydrogenase / enoyl-CoA hydratase / 3-hydroxybutyryl-CoA epimerase: SVEN_6413.
27) (S)-3-Hydroxybutanoyl-CoA <=> Acetoacetyl-CoA. (S)-3-Hydroxybutanoyl-CoA + NAD+ <=> Acetoacetyl-CoA + NADH + H+ (R01975, EC 1.1.1.35). Catalysed by 3-hydroxyacyl-CoA dehydrogenase / enoyl-CoA hydratase / 3-hydroxybutyryl-CoA epimerase: SVEN_6413.
28) Acetoacetyl-CoA <=> Acetyl-CoA. 2 Acetyl-CoA <=> CoA + Acetoacetyl-CoA (R00238, EC 2.3.1.16, 2.3.1.9). Catalysed by acetyl-CoA C-acetyltransferase: SVEN_0276, SVEN_1664, SVEN_2046, SVEN_2833, SVEN_5050, SVEN_6412; acetyl-CoA acyltransferase: SVEN_1664, SVEN_2046, SVEN_0891, SVEN_2008, SVEN_5825.

[Fatty acid biosynthesis, initiation (module M00082, partly present)]
1) Acetyl-CoA => Malonyl-CoA. ATP + Acetyl-CoA + HCO3- <=> ADP + Orthophosphate + Malonyl-CoA (R00742, EC 6.4.1.2). Catalysed by acetyl-CoA/propionyl-CoA/long-chain acyl-CoA carboxylase, biotin carboxylase, biotin carboxyl carrier protein: SVEN_4591, SVEN_5974.
2) Malonyl-CoA => Malonyl-[acyl-carrier protein]. Malonyl-CoA + Acyl-carrier protein <=> CoA + Malonyl-[acyl-carrier protein] (R01626, EC 2.3.1.39). Catalysed by [acyl-carrier-protein] S-malonyltransferase: SVEN_2207.
3) From the substrate of step 1: Acetyl-CoA => Acetyl-[acyl-carrier protein]. Reaction R01624. No gene is listed for this step.
4) Acetyl-[acyl-carrier protein] + Malonyl-[acyl-carrier protein] => Acetoacetyl-[acp]. Reaction R04355 (SVEN_2210, SVEN_6196, SVEN_6237), as in step 1 of module M00083.
* Alternative to steps 3-4: Acetyl-CoA + Malonyl-[acyl-carrier protein] => Acetoacetyl-[acp]. Acetyl-CoA + Malonyl-[acyl-carrier protein] <=> Acetoacetyl-[acp] + CoA + CO2 (R10707, EC 2.3.1.180). Catalysed by 3-oxoacyl-[acyl-carrier-protein] synthase III: SVEN_2208, SVEN_3452, SVEN_6194, SVEN_6207, SVEN_6255, SVEN_6362.

[Further reactions]
* Hexadecanoic acid => Palmitoyl-CoA. ATP + Hexadecanoic acid + CoA <=> AMP + Palmitoyl-CoA + Diphosphate (R01280, EC 6.2.1.3). Catalysed by long-chain-fatty-acid---CoA ligase: SVEN_0304, SVEN_0876, SVEN_1791, SVEN_2340, SVEN_3112, SVEN_6188, SVEN_6357, SVEN_6773, SVEN_6774.
* Hexadecanoyl-[acp] => 3-Oxostearoyl-[acp]. Hexadecanoyl-[acp] + Malonyl-[acyl-carrier protein] <=> 3-Oxostearoyl-[acp] + Acyl-carrier protein + CO2 (R07762, EC 2.3.1.179). Catalysed by 3-oxoacyl-[acyl-carrier-protein] synthase II: SVEN_2210, SVEN_6196, SVEN_6237.
* 3-Oxostearoyl-[acp] => (3R)-3-Hydroxyoctadecanoyl-[acyl-carrier protein]. 3-Oxostearoyl-[acp] + NADPH + H+ <=> (3R)-3-Hydroxyoctadecanoyl-[acyl-carrier protein] + NADP+ (R07763, EC 1.1.1.100). Catalysed by 3-oxoacyl-[acyl-carrier protein] reductase: SVEN_0118, SVEN_0500, SVEN_0906, SVEN_0926, SVEN_1450, SVEN_1477, SVEN_1531, SVEN_4096, SVEN_5405, SVEN_5971, SVEN_6112, SVEN_6243.
* (3R)-3-Hydroxyoctadecanoyl-[acyl-carrier protein] => (2E)-Octadecenoyl-[acp]. (3R)-3-Hydroxyoctadecanoyl-[acyl-carrier protein] <=> (2E)-Octadecenoyl-[acp] + H2O (R07764, EC 2.3.1.-, 4.2.1.-). Catalysed by 3-hydroxyacyl-[acyl-carrier-protein] dehydratase: SVEN_6242.
* Links Octadecanoyl-[acyl-carrier protein] and Oleoyl-[acyl-carrier protein]. Octadecanoyl-[acyl-carrier protein] + 2 Reduced ferredoxin + Oxygen + 2 H+ <=> Oleoyl-[acyl-carrier protein] + 2 Oxidized ferredoxin + 2 H2O (R03370, EC 1.14.19.2). Catalysed by acyl-[acyl-carrier protein] desaturase: SVEN_6398.
* Links Stearoyl-CoA and Oleoyl-CoA. Stearoyl-CoA + 2 Ferrocytochrome b5 + Oxygen + 2 H+ <=> Oleoyl-CoA + 2 Ferricytochrome b5 + 2 H2O (R02222, EC 1.14.19.1). Catalysed by stearoyl-CoA desaturase (Delta-9 desaturase): Fatty acid desaturase (SVEN_2952).

[Modules complete in this genome]
* beta-Oxidation, acyl-CoA synthesis (M00086)
* Fatty acid biosynthesis, elongation (M00083)
* beta-Oxidation (M00087)
